unknown_taxon_SEED_model (freiburgermsu/CommScores): Porphyrin and chlorophyll metabolism
Organism: an organism or community that the file does not name
22 reactions and 27 genes.
The model file names no subsystems; reactions are grouped by the subsystem or pathway that their identifiers have in BiGG, VMH, KEGG or MetaCyc, so a group may be only a fragment of its pathway.

1. Uroporphyrinogen I carboxy-lyase, EC 4.1.1.37
   4 H+ + UroporphyrinogenI → 4 CO2 + CoproporphyrinogenI  (cytosol)
   Genes: PAg1_S5_assembly.RAST.CDS.4533 or PAg1_S5_assembly.RAST.CDS.4533_mRNA

2. ATP:cob(I)yrinic acid-a,c-diamide Cobeta-adenosyltransferase, EC 2.5.1.17
   ATP + H+ + Cob(I)yrinate diamide → Triphosphate + Adenosyl cobyrinate diamide  (cytosol)
   Genes: PAg1_S5_assembly.RAST.CDS.1350 or PAg1_S5_assembly.RAST.CDS.1350_mRNA

3. ATP:cob(I)alamin Co-beta-adenosyltransferase, EC 2.5.1.17
   ATP + Cbl ⇌ Calomide + Triphosphate  (cytosol)
   Genes: PAg1_S5_assembly.RAST.CDS.1350 or PAg1_S5_assembly.RAST.CDS.1350_mRNA

4. 5 aminolevulinate hydro lyase adding 5 aminolevulinate and cyclizing porphobilinogen forming, EC 4.2.1.24
   2 5-Aminolevulinate → 2 H2O + H+ + Porphobilinogen  (cytosol)
   Genes: PAg1_S5_assembly.RAST.CDS.3373 or PAg1_S5_assembly.RAST.CDS.3373_mRNA

5. porphobilinogen 4 2 carboxyethyl 3 carboxymethylpyrrol 2 ylmethyltransferase hydrolysing, EC 2.5.1.61, 4.3.1.8
   H2O + 4 Porphobilinogen → 4 NH3 + Hydroxymethylbilane  (cytosol)
   Genes: PAg1_S5_assembly.RAST.CDS.3744 or PAg1_S5_assembly.RAST.CDS.3744_mRNA

6. Hydroxymethylbilane hydro-lyase(cyclizing), EC 4.2.1.75
   Hydroxymethylbilane ⇌ H2O + UroporphyrinogenIII  (cytosol)
   Genes: PAg1_S5_assembly.RAST.CDS.3745 or PAg1_S5_assembly.RAST.CDS.3745_mRNA

7. Uroporphyrinogen-III carboxy-lyase, EC 4.1.1.37
   4 H+ + UroporphyrinogenIII → 4 CO2 + CoproporphyrinogenIII  (cytosol)
   Genes: PAg1_S5_assembly.RAST.CDS.4533 or PAg1_S5_assembly.RAST.CDS.4533_mRNA

8. coproporphyrinogen III S adenosyl L methionine oxidoreductasedecarboxylating, EC 1.3.98.3, 1.3.99.22
   2 S-Adenosyl-L-methionine + CoproporphyrinogenIII → 2 CO2 + 2 L-Methionine + ProtoporphyrinogenIX + 2 5'-Deoxyadenosine  (cytosol)
   Genes: PAg1_S5_assembly.RAST.CDS.4373 or PAg1_S5_assembly.RAST.CDS.4373_mRNA

9. Coproporphyrinogen:oxygen oxidoreductase(decarboxylating), EC 1.3.3.3
   O2 + 2 H+ + CoproporphyrinogenIII → 2 H2O + 2 CO2 + ProtoporphyrinogenIX  (cytosol)
   Genes: PAg1_S5_assembly.RAST.CDS.3677 or PAg1_S5_assembly.RAST.CDS.3677_mRNA

10. S-Adenosyl-L-methionine:uroporphyrin-III C-methyltransferase, EC 1.3.1.76
   NAD + Precorrin 2 ⇌ NADH + 2 H+ + Sirohydrochlorin  (cytosol)
   Genes: PAg1_S5_assembly.RAST.CDS.4422

11. S-Adenosyl-L-methionine:uroporphyrin-III C-methyltransferase, EC 4.99.1.4
   2 H+ + Siroheme ⇌ Sirohydrochlorin + Fe2+  (cytosol)
   Genes: PAg1_S5_assembly.RAST.CDS.4422

12. Fe(II):oxygen oxidoreductase, EC 1.16.3.1
   O2 + 4 H+ + 4 Fe2+ → 2 H2O + 4 fe3  (cytosol)
   Genes: PAg1_S5_assembly.RAST.CDS.3229 or PAg1_S5_assembly.RAST.CDS.3229_mRNA

13. protoheme ferro lyase protoporphyrin forming, EC 4.99.1.1
   Protoporphyrin + Fe2+ ⇌ Heme + 2 H+  (cytosol)
   Genes: (PAg1_S5_assembly.RAST.CDS.185 or PAg1_S5_assembly.RAST.CDS.185_mRNA or PAg1_S5_assembly.RAST.CDS.2381 or PAg1_S5_assembly.RAST.CDS.2381_mRNA) or (PAg1_S5_assembly.RAST.CDS.3982 or PAg1_S5_assembly.RAST.CDS.3982_mRNA)

14. protoheme IX farnesyltransferase, EC 2.5.1.-
   H2O + Heme + Farnesyldiphosphate → PPi + H+ + hemeO  (cytosol)
   Genes: PAg1_S5_assembly.RAST.CDS.132

15. (S)-4-Amino-5-oxopentanoate 4,5-aminomutase, EC 5.4.3.8
   5-Aminolevulinate ⇌ L-Glutamate1-semialdehyde  (cytosol)
   Genes: PAg1_S5_assembly.RAST.CDS.1523 or PAg1_S5_assembly.RAST.CDS.1523_mRNA

16. ATP:cobinamide Cobeta-adenosyltransferase, EC 2.5.1.17
   ATP + H+ + Cobinamide → Triphosphate + Adenosyl cobinamide  (cytosol)
   Genes: PAg1_S5_assembly.RAST.CDS.1350 or PAg1_S5_assembly.RAST.CDS.1350_mRNA

17. Adenosyl cobinamide kinase, EC 2.7.1.156
   ATP + Adenosyl cobinamide → ADP + H+ + Adenosyl cobinamide phosphate  (cytosol)
   Genes: PAg1_S5_assembly.RAST.CDS.760

18. Adenosyl cobinamide phosphate guanyltransferase, EC 2.7.7.62
   GTP + Adenosyl cobinamide phosphate → Adenosylcobinamide-GDP + PPi + H+  (cytosol)
   Genes: unknown gene

19. Adenosylcobalamin 5'-phosphate synthase, EC 2.7.8.26
   alpha-Ribazole + Adenosylcobinamide-GDP → H+ + GMP + Calomide  (cytosol)
   Genes: unknown gene

20. rxn04413, EC 2.7.1.156
   GTP + Adenosyl cobinamide → GDP + H+ + Adenosyl cobinamide phosphate  (cytosol)
   Genes: PAg1_S5_assembly.RAST.CDS.760

21. Nicotinate nucleotide dimethylbenzimidazole phospho D ribosyltransferase, EC 2.4.2.21
   Nicotinate ribonucleotide + Dimethylbenzimidazole → H+ + Niacin + alpha-Ribazole 5'-phosphate  (cytosol)
   Genes: unknown gene

22. alpha-ribazole 5-phosphate phosphatase, EC 3.1.3.73
   alpha-Ribazole 5'-phosphate + H2O → alpha-Ribazole + Phosphate  (cytosol)
   Genes: unknown gene